# Biosynthesis of cofactors - Yersinia pestis Angola (part 1 of 2)
KEGG pathway ypg01240
Organism: Yersinia pestis Angola (Prokaryotes > Bacteria > Enterobacteria > Yersinia)
Projected from a reference pathway through KEGG orthologs, so not all of it need apply to this organism.
Class: Pathway map

## Heme biosynthesis, plants and bacteria, glutamate => heme (module M00121, complete in this genome)
1. L-Glutamate => L-Glutamyl-tRNA(Glu). tRNA(Glu) + L-Glutamate + ATP <=> L-Glutamyl-tRNA(Glu) + Diphosphate + AMP (R05578, EC 6.1.1.17). Catalysed by glutamyl-tRNA synthetase: gltX (YpAngola_A2739).
2. L-Glutamyl-tRNA(Glu) => (S)-4-Amino-5-oxopentanoate. L-Glutamyl-tRNA(Glu) + NADPH + H+ <=> (S)-4-Amino-5-oxopentanoate + tRNA(Glu) + NADP+ (R04109, EC 1.2.1.70). Catalysed by glutamyl-tRNA reductase: hemA (YpAngola_A2461).
3. (S)-4-Amino-5-oxopentanoate => 5-Aminolevulinate. 5-Aminolevulinate <=> (S)-4-Amino-5-oxopentanoate (R02272, EC 5.4.3.8). Catalysed by glutamate-1-semialdehyde 2,1-aminomutase: hemL (YpAngola_A0995).
4. 5-Aminolevulinate => Porphobilinogen. 2 5-Aminolevulinate <=> Porphobilinogen + 2 H2O (R00036, EC 4.2.1.24). Catalysed by porphobilinogen synthase: hemB (YpAngola_A1907).
5. Porphobilinogen => Hydroxymethylbilane. 4 Porphobilinogen + H2O <=> Hydroxymethylbilane + 4 Ammonia (R00084, EC 2.5.1.61). Catalysed by hydroxymethylbilane synthase: hemC (YpAngola_A0536).
6. Hydroxymethylbilane => Uroporphyrinogen III. Hydroxymethylbilane <=> Uroporphyrinogen III + H2O (R03165, EC 4.2.1.75). Catalysed by uroporphyrinogen-III synthase: hemD (YpAngola_A0535).
7. Uroporphyrinogen III => Coproporphyrinogen III. Uroporphyrinogen III <=> Coproporphyrinogen III + 4 CO2 (R03197, EC 4.1.1.37). Catalysed by uroporphyrinogen decarboxylase: hemE (YpAngola_A0459).
8. Coproporphyrinogen III => Protoporphyrinogen IX. Coproporphyrinogen III + Oxygen <=> Protoporphyrinogen IX + 2 CO2 + 2 H2O (R03220, EC 1.3.3.3). Catalysed by coproporphyrinogen III oxidase: hemF (YpAngola_A2784). Alternatively: Coproporphyrinogen III + 2 S-Adenosyl-L-methionine <=> Protoporphyrinogen IX + 2 CO2 + 2 L-Methionine + 2 5'-Deoxyadenosine (R06895, EC 1.3.98.3). Catalysed by oxygen-independent coproporphyrinogen III oxidase: hemN (YpAngola_A0026).
9. Protoporphyrinogen IX => Protoporphyrin. Protoporphyrinogen IX + 3 Quinone <=> Protoporphyrin + 3 Hydroquinone (R09489, EC 1.3.5.3). Catalysed by menaquinone-dependent protoporphyrinogen oxidase: hemG (YpAngola_A1916).
10. Protoporphyrin => Heme. Protoporphyrin + Fe2+ <=> Heme + 2 H+ (R00310, EC 4.98.1.1). Catalysed by protoporphyrin/coproporphyrin ferrochelatase: hemH (YpAngola_A2895).

## Riboflavin biosynthesis, plants and bacteria, GTP => riboflavin/FMN/FAD (module M00125, complete in this genome)
1. GTP => 2,5-Diamino-6-(5-phospho-D-ribosylamino)pyrimidin-4(3H)-one. GTP + 4 H2O <=> Formate + 2,5-Diamino-6-(5-phospho-D-ribosylamino)pyrimidin-4(3H)-one + 2 Orthophosphate (R00425, EC 3.5.4.25). Catalysed by GTP cyclohydrolase II: ribA (YpAngola_A2231).
2. 2,5-Diamino-6-(5-phospho-D-ribosylamino)pyrimidin-4(3H)-one => 5-Amino-6-(5'-phosphoribosylamino)uracil. 2,5-Diamino-6-(5-phospho-D-ribosylamino)pyrimidin-4(3H)-one + H2O <=> 5-Amino-6-(5'-phosphoribosylamino)uracil + Ammonia (R03459, EC 3.5.4.26). Catalysed by diaminohydroxyphosphoribosylaminopyrimidine deaminase / 5-amino-6-(5-phosphoribosylamino)uracil reductase: ribD (YpAngola_A3163).
3. 5-Amino-6-(5'-phosphoribosylamino)uracil => 5-Amino-6-(5'-phospho-D-ribitylamino)uracil. 5-Amino-6-(5'-phospho-D-ribitylamino)uracil + NADP+ <=> 5-Amino-6-(5'-phosphoribosylamino)uracil + NADPH + H+ (R03458, EC 1.1.1.193). Catalysed by diaminohydroxyphosphoribosylaminopyrimidine deaminase / 5-amino-6-(5-phosphoribosylamino)uracil reductase: ribD.
4. 5-Amino-6-(5'-phospho-D-ribitylamino)uracil => 5-Amino-6-(1-D-ribitylamino)uracil. 5-Amino-6-(5'-phospho-D-ribitylamino)uracil + H2O <=> 5-Amino-6-(1-D-ribitylamino)uracil + Orthophosphate (R07280, EC 3.1.3.104). Catalysed by FMN hydrolase / 5-amino-6-(5-phospho-D-ribitylamino)uracil phosphatase: YpAngola_A0544.
5. New starting compound: D-Ribulose 5-phosphate => L-3,4-Dihydroxybutan-2-one 4-phosphate. D-Ribulose 5-phosphate <=> L-3,4-Dihydroxybutan-2-one 4-phosphate + Formate (R07281, EC 4.1.99.12). Catalysed by 3,4-dihydroxy 2-butanone 4-phosphate synthase: ribB (YpAngola_A0289).
6. 5-Amino-6-(1-D-ribitylamino)uracil + L-3,4-Dihydroxybutan-2-one 4-phosphate => 6,7-Dimethyl-8-(D-ribityl)lumazine. 5-Amino-6-(1-D-ribitylamino)uracil + L-3,4-Dihydroxybutan-2-one 4-phosphate <=> 6,7-Dimethyl-8-(D-ribityl)lumazine + 2 H2O + Orthophosphate (R04457, EC 2.5.1.78). Catalysed by 6,7-dimethyl-8-ribityllumazine synthase: ribH (YpAngola_A3164).
7. 6,7-Dimethyl-8-(D-ribityl)lumazine => Riboflavin. 2 6,7-Dimethyl-8-(D-ribityl)lumazine <=> Riboflavin + 5-Amino-6-(1-D-ribitylamino)uracil (R00066, EC 2.5.1.9). Catalysed by riboflavin synthase: ribE (YpAngola_A2577).
8. Riboflavin => FMN. ATP + Riboflavin <=> ADP + FMN (R00549, EC 2.7.1.26). Catalysed by riboflavin kinase / FMN adenylyltransferase: ribF (YpAngola_A0791).
9. FMN => FAD. ATP + FMN <=> Diphosphate + FAD (R00161, EC 2.7.7.2). Catalysed by riboflavin kinase / FMN adenylyltransferase: ribF.

## Menaquinone biosynthesis, chorismate (+ polyprenyl-PP) => menaquinol (module M00116, complete in this genome)
1. Chorismate <=> Isochorismate (R01717, EC 5.4.4.2). Catalysed by menaquinone-specific isochorismate synthase: menF (YpAngola_A1786).
2. Isochorismate => 2-Succinyl-5-enolpyruvyl-6-hydroxy-3-cyclohexene-1-carboxylate. Isochorismate + 2-Oxoglutarate <=> 2-Succinyl-5-enolpyruvyl-6-hydroxy-3-cyclohexene-1-carboxylate + CO2 (R08165, EC 2.2.1.9). Catalysed by 2-succinyl-5-enolpyruvyl-6-hydroxy-3-cyclohexene-1-carboxylate synthase: menD (YpAngola_A1785).
3. 2-Succinyl-5-enolpyruvyl-6-hydroxy-3-cyclohexene-1-carboxylate => (1R,6R)-6-Hydroxy-2-succinylcyclohexa-2,4-diene-1-carboxylate. 2-Succinyl-5-enolpyruvyl-6-hydroxy-3-cyclohexene-1-carboxylate <=> (1R,6R)-6-Hydroxy-2-succinylcyclohexa-2,4-diene-1-carboxylate + Pyruvate (R08166, EC 4.2.99.20). Catalysed by 2-succinyl-6-hydroxy-2,4-cyclohexadiene-1-carboxylate synthase: YpAngola_A1784.
4. (1R,6R)-6-Hydroxy-2-succinylcyclohexa-2,4-diene-1-carboxylate => 2-Succinylbenzoate. 2-Succinylbenzoate + H2O <=> (1R,6R)-6-Hydroxy-2-succinylcyclohexa-2,4-diene-1-carboxylate (R04031, EC 4.2.1.113). Catalysed by o-succinylbenzoate synthase: menC (YpAngola_A1782).
5. 2-Succinylbenzoate => 2-Succinylbenzoyl-CoA. ATP + 2-Succinylbenzoate + CoA <=> AMP + Diphosphate + 2-Succinylbenzoyl-CoA (R04030, EC 6.2.1.26). Catalysed by o-succinylbenzoate---CoA ligase: menE (YpAngola_A1781).
6. 2-Succinylbenzoyl-CoA => 1,4-Dihydroxy-2-naphthoyl-CoA. 2-Succinylbenzoyl-CoA <=> 1,4-Dihydroxy-2-naphthoyl-CoA + H2O (R07263, EC 4.1.3.36). Catalysed by naphthoate synthase: menB (YpAngola_A1783).
7. 1,4-Dihydroxy-2-naphthoyl-CoA => 1,4-Dihydroxy-2-naphthoate. 1,4-Dihydroxy-2-naphthoyl-CoA + H2O <=> 1,4-Dihydroxy-2-naphthoate + CoA (R07262, EC 3.1.2.28). Catalysed by 1,4-dihydroxy-2-naphthoyl-CoA hydrolase: ydiI (YpAngola_A2595).
8. 1,4-Dihydroxy-2-naphthoate + all-trans-Polyprenyl diphosphate => Demethylmenaquinol. all-trans-Polyprenyl diphosphate + 1,4-Dihydroxy-2-naphthoate <=> Demethylmenaquinol + Diphosphate + CO2 (R10757, EC 2.5.1.74). Catalysed by 1,4-dihydroxy-2-naphthoate polyprenyltransferase: menA (YpAngola_A0111).
9. Demethylmenaquinol => Menaquinol. Demethylmenaquinol + S-Adenosyl-L-methionine <=> Menaquinol + S-Adenosyl-L-homocysteine (R09736, EC 2.1.1.163). Catalysed by demethylmenaquinone methyltransferase / 2-methoxy-6-polyprenyl-1,4-benzoquinol methylase: ubiE (YpAngola_A3641).

## Ubiquinone biosynthesis, prokaryotes, chorismate (+ polyprenyl-PP) => ubiquinol (module M00117, complete in this genome)
1. Chorismate <=> 4-Hydroxybenzoate. 4-Hydroxybenzoate + Pyruvate <=> Chorismate (R01302, EC 4.1.3.40). Catalysed by chorismate lyase: ubiC (YpAngola_A0678).
2. 4-Hydroxybenzoate + all-trans-Polyprenyl diphosphate => 4-Hydroxy-3-polyprenylbenzoate. all-trans-Polyprenyl diphosphate + 4-Hydroxybenzoate <=> 4-Hydroxy-3-polyprenylbenzoate + Diphosphate (R05000, EC 2.5.1.39). Catalysed by 4-hydroxybenzoate polyprenyltransferase: ubiA (YpAngola_A0679).
3. 4-Hydroxy-3-polyprenylbenzoate => 2-Polyprenylphenol. 2-Polyprenylphenol + CO2 <=> 4-Hydroxy-3-polyprenylbenzoate (R04985, EC 4.1.1.98). Catalysed by 4-hydroxy-3-polyprenylbenzoate decarboxylase: ubiD (YpAngola_A1909); flavin prenyltransferase: ubiX (YpAngola_A0354).
4. 2-Polyprenylphenol => 2-Polyprenyl-6-hydroxyphenol. 2-Polyprenylphenol + NADPH + H+ + Oxygen <=> 2-Polyprenyl-6-hydroxyphenol + NADP+ + H2O (R08768, EC 1.14.13.240). Catalysed by 2-polyprenylphenol 6-hydroxylase: YpAngola_A3829.
5. 2-Polyprenyl-6-hydroxyphenol => 2-Polyprenyl-6-methoxyphenol. 2-Polyprenyl-6-hydroxyphenol + S-Adenosyl-L-methionine <=> 2-Polyprenyl-6-methoxyphenol + S-Adenosyl-L-homocysteine (R08769, EC 2.1.1.222). Catalysed by 2-polyprenyl-6-hydroxyphenyl methylase / 3-demethylubiquinone-9 3-methyltransferase: ubiG (YpAngola_A1311).
6. 2-Polyprenyl-6-methoxyphenol => 2-Methoxy-6-all-trans-polyprenyl-1,4-benzoquinol. 2-Polyprenyl-6-methoxyphenol + Oxygen <=> 2-Methoxy-6-all-trans-polyprenyl-1,4-benzoquinol + H2O (R12658, EC 1.14.13.-). Catalysed by 2-octaprenyl-6-methoxyphenol hydroxylase: ubiH (YpAngola_A3828).
7. 2-Methoxy-6-all-trans-polyprenyl-1,4-benzoquinol => 5-Methoxy-2-methyl-3-(all-trans-polyprenyl)benzene-1,4-diol. S-Adenosyl-L-methionine + 2-Methoxy-6-all-trans-polyprenyl-1,4-benzoquinol <=> S-Adenosyl-L-homocysteine + 5-Methoxy-2-methyl-3-(all-trans-polyprenyl)benzene-1,4-diol (R09737, EC 2.1.1.201). Catalysed by demethylmenaquinone methyltransferase / 2-methoxy-6-polyprenyl-1,4-benzoquinol methylase: ubiE.
8. 5-Methoxy-2-methyl-3-(all-trans-polyprenyl)benzene-1,4-diol => 3-Demethylubiquinol. 5-Methoxy-2-methyl-3-(all-trans-polyprenyl)benzene-1,4-diol + Reduced acceptor + Oxygen <=> 3-Demethylubiquinol + Acceptor + H2O (R12067, EC 1.14.99.60). Catalysed by 3-demethoxyubiquinol 3-hydroxylase: ubiF (YpAngola_A1828).
9. 3-Demethylubiquinol => Ubiquinol. S-Adenosyl-L-methionine + 3-Demethylubiquinol <=> S-Adenosyl-L-homocysteine + Ubiquinol (R12657, EC 2.1.1.64). Catalysed by 2-polyprenyl-6-hydroxyphenyl methylase / 3-demethylubiquinone-9 3-methyltransferase: ubiG.

## Tetrahydrofolate biosynthesis, GTP => THF (module M00126, complete in this genome)
1. GTP => Formamidopyrimidine nucleoside triphosphate. GTP + H2O <=> Formamidopyrimidine nucleoside triphosphate (R00428, EC 3.5.4.16). Catalysed by GTP cyclohydrolase IA: folE (YpAngola_A3014).
2. Formamidopyrimidine nucleoside triphosphate => 2,5-Diaminopyrimidine nucleoside triphosphate. Formamidopyrimidine nucleoside triphosphate + H2O <=> 2,5-Diaminopyrimidine nucleoside triphosphate + Formate (R05046, EC 3.5.4.16). Catalysed by GTP cyclohydrolase IA: folE.
3. 2,5-Diaminopyrimidine nucleoside triphosphate <=> 2,5-Diamino-6-(5'-triphosphoryl-3',4'-trihydroxy-2'-oxopentyl)-amino-4-oxopyrimidine (R05048, EC 3.5.4.16). Catalysed by GTP cyclohydrolase IA: folE.
4. 2,5-Diamino-6-(5'-triphosphoryl-3',4'-trihydroxy-2'-oxopentyl)-amino-4-oxopyrimidine => 7,8-Dihydroneopterin 3'-triphosphate. 7,8-Dihydroneopterin 3'-triphosphate + H2O <=> 2,5-Diamino-6-(5'-triphosphoryl-3',4'-trihydroxy-2'-oxopentyl)-amino-4-oxopyrimidine (R04639, EC 3.5.4.16). Catalysed by GTP cyclohydrolase IA: folE.
5. 7,8-Dihydroneopterin 3'-triphosphate => Dihydroneopterin phosphate. 7,8-Dihydroneopterin 3'-triphosphate + H2O <=> Dihydroneopterin phosphate + Diphosphate (R04638, EC 3.6.1.67). Catalysed by dihydroneopterin triphosphate diphosphatase: YpAngola_A2425.
6. Dihydroneopterin phosphate => 7,8-Dihydroneopterin. Reaction R04621. No gene is listed for this step.
Alternative to steps 5-6: 7,8-Dihydroneopterin 3'-triphosphate => 7,8-Dihydroneopterin. 7,8-Dihydroneopterin 3'-triphosphate + 3 H2O <=> 7,8-Dihydroneopterin + 3 Orthophosphate (R04620, EC 3.1.3.1). Catalysed by alkaline phosphatase: YpAngola_A2291.
7. 7,8-Dihydroneopterin => 6-(Hydroxymethyl)-7,8-dihydropterin. 7,8-Dihydroneopterin <=> Glycolaldehyde + 6-(Hydroxymethyl)-7,8-dihydropterin (R03504, EC 4.1.2.25). Catalysed by 7,8-dihydroneopterin aldolase/epimerase/oxygenase: folB (YpAngola_A0298).
8. 6-(Hydroxymethyl)-7,8-dihydropterin => 6-Hydroxymethyl-7,8-dihydropterin diphosphate. ATP + 6-(Hydroxymethyl)-7,8-dihydropterin <=> AMP + 6-Hydroxymethyl-7,8-dihydropterin diphosphate (R03503, EC 2.7.6.3). Catalysed by 2-amino-4-hydroxy-6-hydroxymethyldihydropteridine diphosphokinase: folK (YpAngola_A1009).
9. From the product of step 7: 6-(Hydroxymethyl)-7,8-dihydropterin => Dihydropteroate. 6-(Hydroxymethyl)-7,8-dihydropterin + 4-Aminobenzoate <=> Dihydropteroate + H2O (R03066, EC 2.5.1.15). Catalysed by dihydropteroate synthase: folP (YpAngola_A3986).
10. From the product of step 8: 6-Hydroxymethyl-7,8-dihydropterin diphosphate => Dihydropteroate. 6-Hydroxymethyl-7,8-dihydropterin diphosphate + 4-Aminobenzoate <=> Diphosphate + Dihydropteroate (R03067, EC 2.5.1.15). Catalysed by dihydropteroate synthase: folP.
11. Dihydropteroate => Dihydrofolate. ATP + Dihydropteroate + L-Glutamate <=> ADP + Orthophosphate + Dihydrofolate (R02237, EC 6.3.2.12, 6.3.2.17). Catalysed by dihydrofolate synthase / folylpolyglutamate synthase: folC (YpAngola_A0358).
12. Dihydrofolate <=> Tetrahydrofolate. Tetrahydrofolate + NAD+ <=> Dihydrofolate + NADH + H+ (R00936, EC 1.5.1.3). Catalysed by dihydrofolate reductase: folA (YpAngola_A0778). Alternatively: Tetrahydrofolate + NADP+ <=> Dihydrofolate + NADPH + H+ (R00939, EC 1.5.1.3). Catalysed by dihydrofolate reductase: folA.

## Thiamine biosynthesis, prokaryotes, AIR (+ DXP/tyrosine) => TMP/TPP (module M00127, complete in this genome)
1. Sulfur-carrier protein => Adenylyl-[sulfur-carrier protein]. Sulfur-carrier protein + ATP <=> Adenylyl-[sulfur-carrier protein] + Diphosphate (R07459, EC 2.7.7.73). Catalysed by sulfur carrier protein ThiS adenylyltransferase: thiF (YpAngola_A0453).
2. Adenylyl-[sulfur-carrier protein] => Thiocarboxy-[sulfur-carrier protein]. [Enzyme]-S-sulfanylcysteine + Adenylyl-[sulfur-carrier protein] + Reduced acceptor <=> AMP + Thiocarboxy-[sulfur-carrier protein] + [Enzyme]-cysteine + Acceptor (R07461, EC 2.8.1.4). Catalysed by tRNA uracil 4-sulfurtransferase: thiI (YpAngola_A3070).
3. New starting compound: L-Tyrosine => Iminoglycine. L-Tyrosine + S-Adenosyl-L-methionine + Reduced acceptor <=> Iminoglycine + 4-Cresol + 5'-Deoxyadenosine + L-Methionine + Acceptor (R10246, EC 4.1.99.19). Catalysed by 2-iminoacetate synthase: YpAngola_A0450, YpAngola_A3488.
4. 1-Deoxy-D-xylulose 5-phosphate + Iminoglycine + Thiocarboxy-[sulfur-carrier protein] => 2-[(2R,5Z)-2-Carboxy-4-methylthiazol-5(2H)-ylidene]ethyl phosphate. 1-Deoxy-D-xylulose 5-phosphate + Iminoglycine + Thiocarboxy-[sulfur-carrier protein] <=> 2-[(2R,5Z)-2-Carboxy-4-methylthiazol-5(2H)-ylidene]ethyl phosphate + Sulfur-carrier protein + 2 H2O (R10247, EC 2.8.1.10). Catalysed by thiazole synthase: thiG (YpAngola_A0451).
5. 2-[(2R,5Z)-2-Carboxy-4-methylthiazol-5(2H)-ylidene]ethyl phosphate => 2-(2-Carboxy-4-methylthiazol-5-yl)ethyl phosphate. Reaction R09977. No gene is listed for this step.
6. New starting compound: Aminoimidazole ribotide => 4-Amino-2-methyl-5-(phosphooxymethyl)pyrimidine. Aminoimidazole ribotide + S-Adenosyl-L-methionine <=> 4-Amino-2-methyl-5-(phosphooxymethyl)pyrimidine + 5'-Deoxyadenosine + L-Methionine + Formate + CO (R03472, EC 4.1.99.17). Catalysed by phosphomethylpyrimidine synthase: thiC (YpAngola_A0455).
7. 4-Amino-2-methyl-5-(phosphooxymethyl)pyrimidine => 4-Amino-5-hydroxymethyl-2-methylpyrimidine diphosphate. ATP + 4-Amino-2-methyl-5-(phosphooxymethyl)pyrimidine <=> ADP + 4-Amino-5-hydroxymethyl-2-methylpyrimidine diphosphate (R04509, EC 2.7.4.7). Catalysed by hydroxymethylpyrimidine/phosphomethylpyrimidine kinase: thiD (YpAngola_A3091).
8. 4-Amino-5-hydroxymethyl-2-methylpyrimidine diphosphate + 2-(2-Carboxy-4-methylthiazol-5-yl)ethyl phosphate => Thiamin monophosphate. 4-Amino-5-hydroxymethyl-2-methylpyrimidine diphosphate + 2-(2-Carboxy-4-methylthiazol-5-yl)ethyl phosphate <=> Thiamin monophosphate + Diphosphate + CO2 (R10712, EC 2.5.1.3). Catalysed by thiamine-phosphate pyrophosphorylase: thiE (YpAngola_A0454).
9. Thiamin monophosphate => Thiamin diphosphate. ATP + Thiamin monophosphate <=> ADP + Thiamin diphosphate (R00617, EC 2.7.4.16). Catalysed by thiamine-monophosphate kinase: thiL (YpAngola_A3166).

## Siroheme biosynthesis, glutamyl-tRNA => siroheme (module M00846, complete in this genome)
1. L-Glutamyl-tRNA(Glu) => (S)-4-Amino-5-oxopentanoate. Reaction R04109 (hemA), as in step 2 of module M00121.
2. (S)-4-Amino-5-oxopentanoate => 5-Aminolevulinate. Reaction R02272 (hemL), as in step 3 of module M00121.
3. 5-Aminolevulinate => Porphobilinogen. Reaction R00036 (hemB), as in step 4 of module M00121.
4. Porphobilinogen => Hydroxymethylbilane. Reaction R00084 (hemC), as in step 5 of module M00121.
5. Hydroxymethylbilane => Uroporphyrinogen III. Reaction R03165 (hemD), as in step 6 of module M00121.
6. Uroporphyrinogen III => Precorrin 2. 2 S-Adenosyl-L-methionine + Uroporphyrinogen III <=> 2 S-Adenosyl-L-homocysteine + Precorrin 2 (R03194, EC 2.1.1.107). Catalysed by uroporphyrin-III C-methyltransferase / precorrin-2 dehydrogenase / sirohydrochlorin ferrochelatase: cysG2 (YpAngola_A0970), cysG1 (YpAngola_A3719); uroporphyrin-III C-methyltransferase: YpAngola_A0534.
7. Precorrin 2 => Sirohydrochlorin. Precorrin 2 + NAD+ <=> Sirohydrochlorin + NADH + H+ (R03947, EC 1.3.1.76). Catalysed by uroporphyrin-III C-methyltransferase / precorrin-2 dehydrogenase / sirohydrochlorin ferrochelatase: cysG2, cysG1.
8. Sirohydrochlorin => Siroheme. Siroheme + 2 H+ <=> Fe2+ + Sirohydrochlorin (R02864, EC 4.99.1.4). Catalysed by uroporphyrin-III C-methyltransferase / precorrin-2 dehydrogenase / sirohydrochlorin ferrochelatase: cysG2, cysG1.

## Ubiquinone biosynthesis, O2-independent, prokaryotes, chorismate (+ polyprenyl-PP) => ubiquinol (module M00989, complete in this genome)
1. Chorismate <=> 4-Hydroxybenzoate. Reaction R01302 (ubiC), as in step 1 of module M00117.
2. 4-Hydroxybenzoate + all-trans-Polyprenyl diphosphate => 4-Hydroxy-3-polyprenylbenzoate. Reaction R05000 (ubiA), as in step 2 of module M00117.
3. 4-Hydroxy-3-polyprenylbenzoate => 2-Polyprenylphenol. Reaction R04985 (ubiD, ubiX), as in step 3 of module M00117.
4. 2-Polyprenylphenol => 2-Polyprenyl-6-hydroxyphenol. 2-Polyprenylphenol + Prephenate + Acceptor <=> 2-Polyprenyl-6-hydroxyphenol + Phenylpyruvate + CO2 + Reduced acceptor (R13439, EC 1.97.1.15). Catalysed by 2-(all-trans-polyprenyl)phenol 6-hydroxylase (prephenate) UbiU: YpAngola_A4010; 2-(all-trans-polyprenyl)phenol 6-hydroxylase (prephenate) UbiV: YpAngola_A4009.
5. 2-Polyprenyl-6-hydroxyphenol => 2-Polyprenyl-6-methoxyphenol. Reaction R08769 (ubiG), as in step 5 of module M00117.
6. 2-Polyprenyl-6-methoxyphenol => 2-Methoxy-6-all-trans-polyprenyl-1,4-benzoquinol. 2-Polyprenyl-6-methoxyphenol + Prephenate + Acceptor <=> 2-Methoxy-6-all-trans-polyprenyl-1,4-benzoquinol + Phenylpyruvate + CO2 + Reduced acceptor (R13440, EC 1.97.1.15). Catalysed by 2-(all-trans-polyprenyl)phenol 6-hydroxylase (prephenate) UbiU: YpAngola_A4010; 2-(all-trans-polyprenyl)phenol 6-hydroxylase (prephenate) UbiV: YpAngola_A4009.
7. 2-Methoxy-6-all-trans-polyprenyl-1,4-benzoquinol => 5-Methoxy-2-methyl-3-(all-trans-polyprenyl)benzene-1,4-diol. Reaction R09737 (ubiE), as in step 7 of module M00117.
8. 5-Methoxy-2-methyl-3-(all-trans-polyprenyl)benzene-1,4-diol => 3-Demethylubiquinol. 5-Methoxy-2-methyl-3-(all-trans-polyprenyl)benzene-1,4-diol + Prephenate + Acceptor <=> 3-Demethylubiquinol + Phenylpyruvate + CO2 + Reduced acceptor (R13441, EC 1.97.1.15). Catalysed by 2-(all-trans-polyprenyl)phenol 6-hydroxylase (prephenate) UbiU: YpAngola_A4010; 2-(all-trans-polyprenyl)phenol 6-hydroxylase (prephenate) UbiV: YpAngola_A4009.
9. 3-Demethylubiquinol => Ubiquinol. Reaction R12657 (ubiG), as in step 9 of module M00117.

## Pyridoxal phosphate biosynthesis, erythrose-4P => pyridoxal-P (module M00124, complete in this genome)
1. D-Erythrose 4-phosphate <=> 4-Phospho-D-erythronate. D-Erythrose 4-phosphate + NAD+ + H2O <=> 4-Phospho-D-erythronate + NADH + H+ (R01825, EC 1.2.1.72). Catalysed by D-erythrose 4-phosphate dehydrogenase: epd (YpAngola_A3815).
2. 4-Phospho-D-erythronate <=> 2-Oxo-3-hydroxy-4-phosphobutanoate. 4-Phospho-D-erythronate + NAD+ <=> 2-Oxo-3-hydroxy-4-phosphobutanoate + NADH + H+ (R04210, EC 1.1.1.290). Catalysed by erythronate-4-phosphate dehydrogenase: pdxB (YpAngola_A0364).
3. 2-Oxo-3-hydroxy-4-phosphobutanoate <=> O-Phospho-4-hydroxy-L-threonine. O-Phospho-4-hydroxy-L-threonine + 2-Oxoglutarate <=> 2-Oxo-3-hydroxy-4-phosphobutanoate + L-Glutamate (R05085, EC 2.6.1.52). Catalysed by phosphoserine aminotransferase: serC (YpAngola_A1952).
4. O-Phospho-4-hydroxy-L-threonine => 2-Amino-3-oxo-4-phosphonooxybutyrate. O-Phospho-4-hydroxy-L-threonine + NAD+ <=> 2-Amino-3-oxo-4-phosphonooxybutyrate + NADH + H+ (R05681, EC 1.1.1.262). Catalysed by 4-hydroxythreonine-4-phosphate dehydrogenase: pdxA (YpAngola_A0771).
5. 2-Amino-3-oxo-4-phosphonooxybutyrate => 3-Amino-2-oxopropyl phosphate. 2-Amino-3-oxo-4-phosphonooxybutyrate <=> 3-Amino-2-oxopropyl phosphate + CO2 (R07406, EC 1.1.1.262). Catalysed by 4-hydroxythreonine-4-phosphate dehydrogenase: pdxA.
6. 3-Amino-2-oxopropyl phosphate => Pyridoxine phosphate. 3-Amino-2-oxopropyl phosphate + 1-Deoxy-D-xylulose 5-phosphate <=> Pyridoxine phosphate + Orthophosphate + 2 H2O (R05838, EC 2.6.99.2). Catalysed by pyridoxine 5-phosphate synthase: pdxJ (YpAngola_A3614).
7. Pyridoxine phosphate => Pyridoxal phosphate. Pyridoxine phosphate + Oxygen <=> Hydrogen peroxide + Pyridoxal phosphate (R00278, EC 1.4.3.5). Catalysed by pyridoxamine 5'-phosphate oxidase: pdxH (YpAngola_A2555).

## De novo pyrimidine biosynthesis, glutamine (+ PRPP) => UMP (module M00051, complete in this genome)
1. L-Glutamine => Carbamoyl phosphate. 2 ATP + L-Glutamine + HCO3- + H2O <=> 2 ADP + Orthophosphate + L-Glutamate + Carbamoyl phosphate (R00575, EC 6.3.5.5). Catalysed by carbamoyl-phosphate synthase large subunit: carB (YpAngola_A0783); carbamoyl-phosphate synthase small subunit: carA (YpAngola_A0784).
